One subsystem of AGORA2 Escherichia coli EC4439, a genome-scale metabolic model of Escherichia coli EC4439, version 2.01: 18 reactions and 29 genes.

reaction | equation | compartment | EC | gene rule | PMID
N-Acetylneuraminate lyase | N-acetylneuraminate → N-acetyl-D-mannosamine + Pyruvate | cytosol | 4.1.3.3 | (WP_000224714.1 or ECEC4439_RS06750) or (ECEC4439_RS06750 or WP_000224714.1) | -
N-Acetyl-D-Mannosamine Kinase | N-acetyl-D-mannosamine + ATP → N-acetyl-D-mannosamine 6-phosphate(2-) + ADP + H+ | cytosol | 2.7.1.60 | WP_000209030.1 or ECEC4439_RS06765 | -
N-acetylmannosamine 6-phosphate epimerase | N-acetyl-D-mannosamine 6-phosphate(2-) ⇌ N-acetyl-D-glucosamine 6-phosphate(2-) | cytosol | 5.1.3.9 | WP_001301938.1 or ECEC4439_RS06760 | -
Phosphoacetylglucosamine Mutase | N-acetyl-D-glucosamine 6-phosphate(2-) ⇌ N-Acetyl-D-glucosamine 1-phosphate | cytosol | 5.4.2.3 | WP_000816471.1 or ECEC4439_RS00855 | -
UDP-N-Acetylglucosamine Diphosphorylase | N-Acetyl-D-glucosamine 1-phosphate + H+ + UTP → Diphosphate + UDP-N-acetyl-alpha-D-glucosamine(2-) | cytosol | 2.7.7.23 | 1005531.3.4462_5_4.peg | -
UDP-N-acetylglucosamine 2-epimerase | UDP-N-acetyl-alpha-D-glucosamine(2-) ⇌ UDP-N-acetyl-D-mannosamine | cytosol | 5.1.3.14 | ECEC4439_RS03805 | -
UDP-N-acetyl-D-mannosamine oxidoreductase | H2O + 2 NAD+ + UDP-N-acetyl-D-mannosamine → 3 H+ + 2 NADH + UDP-N-acetyl-D-mannosaminouronate | cytosol | 1.1.1.336 | WP_000006621.1 or ECEC4439_RS03800 | -
UDP-N-acetyl-D-glucosamine 2-epimerase (Hydrolysis) | H2O + UDP-N-acetyl-alpha-D-glucosamine(2-) ⇌ N-acetyl-D-mannosamine + H+ + UDP | cytosol | 3.2.1.183, 5.1.3.14, 5.1.3.7 | ECEC4439_RS03805 | -
N-Acetyl-D-mannosamine 6-phosphate hydrolase | N-acetyl-D-mannosamine + phosphate ⇌ N-acetyl-D-mannosamine 6-phosphate(2-) + H2O | cytosol | - | WP_001302045.1 | -
UDP-N-Acetylglucosamine 4-Epimerase | UDP-N-acetyl-alpha-D-glucosamine(2-) ⇌ UDP-N-acetyl-D-galactosamine(2-) | cytosol | 5.1.3.7 | ECEC4439_RS21590 or (ECEC4439_RS13025 or ECEC4439_RS21590 or WP_001265448.1) | -
UDP-N-acetylglucosamine acyltransferase | (R)-3-Hydroxytetradecanoyl-[acyl-carrier protein] + UDP-N-acetyl-alpha-D-glucosamine(2-) ⇌ acyl carrier protein + UDP-3-O-(3-hydroxytetradecanoyl)-N-acetylglucosamine | cytosol | 2.3.1.129 | ECEC4439_RS24550 or WP_000565963.1 | -
UDP-N-acetylglucosamine 1-carboxyvinyltransferase (EC 2.5.1.7) | Phosphoenolpyruvate + UDP-N-acetyl-alpha-D-glucosamine(2-) ⇌ phosphate + UDP-N-acetyl-3-O-(1-carboxyvinyl)-D-glucosamine | cytosol | 2.5.1.7 | ECEC4439_RS06900 or WP_000357265.1 | -
N-Acetylglucosamine-6-Phosphate Deacetylase | N-acetyl-D-glucosamine 6-phosphate(2-) + H2O → Acetate + D-Glucosamine 6-phosphate | cytosol | 3.5.1.25 | WP_001301829.1 or ECEC4439_RS21985 or WP_000271153.1 | -
Glucosamine-6-Phosphate Deaminase | D-Glucosamine 6-phosphate + H2O → D-Fructose 6-phosphate + Ammonium | cytosol | 3.5.99.6 | ECEC4439_RS21980 or WP_001237072.1 | -
Glutamine-Fructose-6-Phosphate Transaminase | D-Fructose 6-phosphate + L-glutamine → D-Glucosamine 6-phosphate + L-glutamate | cytosol | 2.6.1.16 | 1005531.3.4461.peg | -
Hexosaminidase | N,N-diacetylchitobiose + H2O ⇌ 2 N-acetyl-D-glucosamine | cytosol | 3.2.1.52 | WP_000529292.1 | -
UDPglucosamine 4-epimerase | UDP-glucosamine ⇌ UDP-galactosamine | cytosol | - | ECEC4439_RS21590 or ECEC4439_RS13025 or WP_001265448.1 | -
Hexokinase (D-Glucosamine:ATP) | ATP + D-Glucosamine → ADP + D-Glucosamine 6-phosphate + H+ | cytosol | 2.7.1.1, 2.7.1.8 | WP_001208146.1 or ECEC4439_RS12055 | -

Genes: WP_000816471.1, ECEC4439_RS00855, WP_000224714.1, ECEC4439_RS06750, WP_001301829.1, ECEC4439_RS21985, WP_000271153.1, WP_000529292.1, WP_001301938.1, ECEC4439_RS06760, WP_000209030.1, ECEC4439_RS06765, WP_001302045.1, ECEC4439_RS21590, ECEC4439_RS13025, WP_001265448.1, ECEC4439_RS21980, WP_001237072.1, 1005531.3.4461.peg, WP_001208146.1, ECEC4439_RS12055, WP_000006621.1, ECEC4439_RS03800, ECEC4439_RS03805, ECEC4439_RS24550, WP_000565963.1, ECEC4439_RS06900, WP_000357265.1, 1005531.3.4462_5_4.peg

Subsystem: Aminosugar metabolism